S-Adenosyl-L-Methionine Biosynthesis (SMP0449842)

Organism: Campylobacter jejuni subsp. jejuni M1
Category: Metabolite Pathway / Metabolic
Propagated by homology from SMP0000857

Description:
S-adenosyl-L-methionine biosynthesis(SAM) is synthesized in the cytosol of the cell from L-methionine and ATP. This reaction is catalyzed by methionine adenosyltransferase. L methione is taken up from the environment through a complex reaction coupled transport and then proceeds too synthesize the s adenosylmethionine through a adenosylmethionine synthase. S-adenosylmethionine then interacts with a hydrogen ion through an adenosylmethionine decarboxylase resulting in a carbon dioxide and a S-adenosyl 3-methioninamine. This compound interacts with a putrescine through a spermidine synthase resulting in a spermidine, a hydrogen ion and a S-methyl-5'-thioadenosine. The latter compound is degraded by interacting with a water molecule through a 5' methylthioadenosine nucleosidase resulting in an adenine and a S-methylthioribose which is then release into the environment